Pathway: Biosynthesis of cofactors - Parageobacillus toebii NBRC 107807 (part 2 of 2)
KEGG pathway ptb01240
Organism: Parageobacillus toebii NBRC 107807 (Prokaryotes > Bacteria > Bacilli > Parageobacillus)
Projected from a reference pathway through KEGG orthologs, so not all of it need apply to this organism.

Cobalamin biosynthesis, anaerobic, uroporphyrinogen III => sirohydrochlorin => cobyrinate a,c-diamide (module M00924, partly present):
11) Cobalt-precorrin 7 => Cobalt-precorrin 8. Cobalt-precorrin 7 + S-Adenosyl-L-methionine <=> Cobalt-precorrin 8 + S-Adenosyl-L-homocysteine (R07775, EC 2.1.1.289). Catalysed by precorrin-6B C5,15-methyltransferase / cobalt-precorrin-6B C5,C15-methyltransferase: DER53_12375.
12) Cobalt-precorrin 8 <=> Cobyrinate (R05814, EC 5.4.99.60). Catalysed by precorrin-8X/cobalt-precorrin-8 methylmutase: DER53_12365.
13) Cobyrinate => Cob(II)yrinate a,c diamide. Cobyrinate + 2 L-Glutamine + 2 ATP + 2 H2O <=> Cob(II)yrinate a,c diamide + 2 L-Glutamate + 2 ADP + 2 Orthophosphate (R05815, EC 6.3.5.11). Catalysed by cobyrinic acid a,c-diamide synthase: DER53_12395.

Heme biosynthesis, plants and bacteria, glutamate => heme (module M00121, partly present):
1) L-Glutamate => L-Glutamyl-tRNA(Glu). tRNA(Glu) + L-Glutamate + ATP <=> L-Glutamyl-tRNA(Glu) + Diphosphate + AMP (R05578, EC 6.1.1.24). Catalysed by nondiscriminating glutamyl-tRNA synthetase: DER53_05185.
2) L-Glutamyl-tRNA(Glu) => (S)-4-Amino-5-oxopentanoate. Reaction R04109 (DER53_00790), as in step 1 of module M00926.
3) (S)-4-Amino-5-oxopentanoate => 5-Aminolevulinate. Reaction R02272 (hemL, DER53_06275, DER53_07000), as in step 2 of module M00926.
4) 5-Aminolevulinate => Porphobilinogen. Reaction R00036 (hemB), as in step 3 of module M00926.
5) Porphobilinogen => Hydroxymethylbilane. Reaction R00084 (hemC), as in step 4 of module M00926.
6) Hydroxymethylbilane => Uroporphyrinogen III. Reaction R03165 (DER53_00775, DER53_12140), as in step 5 of module M00926.
7) Uroporphyrinogen III => Coproporphyrinogen III. Reaction R03197 (hemE), as in step 6 of module M00926.
8) Coproporphyrinogen III => Protoporphyrinogen IX. Coproporphyrinogen III + 2 S-Adenosyl-L-methionine <=> Protoporphyrinogen IX + 2 CO2 + 2 L-Methionine + 2 5'-Deoxyadenosine (R06895, EC 1.3.98.3). Catalysed by oxygen-independent coproporphyrinogen III oxidase: DER53_00110, DER53_07735.
9) Protoporphyrinogen IX => Protoporphyrin. Protoporphyrinogen IX + 3 Oxygen <=> Protoporphyrin + 3 Hydrogen peroxide (R03222, EC 1.3.3.4). Catalysed by protoporphyrinogen/coproporphyrinogen III oxidase: hemY.
10) Protoporphyrin => Heme. Protoporphyrin + Fe2+ <=> Heme + 2 H+ (R00310, EC 4.98.1.1). Catalysed by protoporphyrin/coproporphyrin ferrochelatase: hemH.

Pimeloyl-ACP biosynthesis, BioC-BioH pathway, malonyl-ACP => pimeloyl-ACP (module M00572, partly present):
1) Malonyl-[acyl-carrier protein] => Malonyl-[acp] methyl ester. Reaction R09543. No gene is listed for this step.
2) Malonyl-[acp] methyl ester => 3-Ketoglutaryl-[acp] methyl ester. Malonyl-[acp] methyl ester + Malonyl-[acyl-carrier protein] <=> 3-Ketoglutaryl-[acp] methyl ester + CO2 + Acyl-carrier protein (R10115, EC 2.3.1.179). Catalysed by 3-oxoacyl-[acyl-carrier-protein] synthase II: fabF (DER53_08410).
3) 3-Ketoglutaryl-[acp] methyl ester => 3-Hydroxyglutaryl-[acp] methyl ester. 3-Ketoglutaryl-[acp] methyl ester + NADPH + H+ <=> 3-Hydroxyglutaryl-[acp] methyl ester + NADP+ (R10116, EC 1.1.1.100). Catalysed by 3-oxoacyl-[acyl-carrier protein] reductase: DER53_01330, DER53_09180, fabG (DER53_09975), DER53_10475, DER53_13260.
4) 3-Hydroxyglutaryl-[acp] methyl ester => Enoylglutaryl-[acp] methyl ester. 3-Hydroxyglutaryl-[acp] methyl ester <=> Enoylglutaryl-[acp] methyl ester + H2O (R10117, EC 4.2.1.59). Catalysed by 3-hydroxyacyl-[acyl-carrier-protein] dehydratase: fabZ (DER53_03905).
5) Enoylglutaryl-[acp] methyl ester => Glutaryl-[acp] methyl ester. Enoylglutaryl-[acp] methyl ester + NADPH + H+ <=> Glutaryl-[acp] methyl ester + NADP+ (R10118, EC 1.3.1.10). Catalysed by enoyl-[acyl-carrier protein] reductase I: fabI (DER53_08555).
6) Glutaryl-[acp] methyl ester => 3-Ketopimeloyl-[acp] methyl ester. Glutaryl-[acp] methyl ester + Malonyl-[acyl-carrier protein] <=> 3-Ketopimeloyl-[acp] methyl ester + CO2 + Acyl-carrier protein (R10119, EC 2.3.1.179). Catalysed by 3-oxoacyl-[acyl-carrier-protein] synthase II: fabF.
7) 3-Ketopimeloyl-[acp] methyl ester => 3-Hydroxypimeloyl-[acp] methyl ester. 3-Ketopimeloyl-[acp] methyl ester + NADPH + H+ <=> 3-Hydroxypimeloyl-[acp] methyl ester + NADP+ (R10120, EC 1.1.1.100). Catalysed by 3-oxoacyl-[acyl-carrier protein] reductase: DER53_01330, DER53_09180, fabG, DER53_10475, DER53_13260.
8) 3-Hydroxypimeloyl-[acp] methyl ester => Enoylpimeloyl-[acp] methyl ester. 3-Hydroxypimeloyl-[acp] methyl ester <=> Enoylpimeloyl-[acp] methyl ester + H2O (R10121, EC 4.2.1.59). Catalysed by 3-hydroxyacyl-[acyl-carrier-protein] dehydratase: fabZ.
9) Enoylpimeloyl-[acp] methyl ester => Pimeloyl-[acyl-carrier protein] methyl ester. Enoylpimeloyl-[acp] methyl ester + NADPH + H+ <=> Pimeloyl-[acyl-carrier protein] methyl ester + NADP+ (R10122, EC 1.3.1.10). Catalysed by enoyl-[acyl-carrier protein] reductase I: fabI.
10) Pimeloyl-[acyl-carrier protein] methyl ester => Pimeloyl-[acyl-carrier protein]. Reaction R09725. No gene is listed for this step.

Thiamine biosynthesis, prokaryotes, AIR (+ DXP/tyrosine) => TMP/TPP (module M00127, partly present):
1) Sulfur-carrier protein => Adenylyl-[sulfur-carrier protein]. Sulfur-carrier protein + ATP <=> Adenylyl-[sulfur-carrier protein] + Diphosphate (R07459, EC 2.7.7.73). Catalysed by sulfur carrier protein ThiS adenylyltransferase: DER53_07650.
2) Adenylyl-[sulfur-carrier protein] => Thiocarboxy-[sulfur-carrier protein]. [Enzyme]-S-sulfanylcysteine + Adenylyl-[sulfur-carrier protein] + Reduced acceptor <=> AMP + Thiocarboxy-[sulfur-carrier protein] + [Enzyme]-cysteine + Acceptor (R07461, EC 2.8.1.4). Catalysed by tRNA uracil 4-sulfurtransferase: thiI (DER53_01420).
3) New starting compound: L-Tyrosine => Iminoglycine. Reaction R10246. No gene is listed for this step.
4) 1-Deoxy-D-xylulose 5-phosphate + Iminoglycine + Thiocarboxy-[sulfur-carrier protein] => 2-[(2R,5Z)-2-Carboxy-4-methylthiazol-5(2H)-ylidene]ethyl phosphate. 1-Deoxy-D-xylulose 5-phosphate + Iminoglycine + Thiocarboxy-[sulfur-carrier protein] <=> 2-[(2R,5Z)-2-Carboxy-4-methylthiazol-5(2H)-ylidene]ethyl phosphate + Sulfur-carrier protein + 2 H2O (R10247, EC 2.8.1.10). Catalysed by thiazole synthase: DER53_07645.
5) 2-[(2R,5Z)-2-Carboxy-4-methylthiazol-5(2H)-ylidene]ethyl phosphate <=> 2-(2-Carboxy-4-methylthiazol-5-yl)ethyl phosphate (R09977, EC 5.3.99.10). Catalysed by thiazole tautomerase (transcriptional regulator TenI): tenI (DER53_07630).
6) New starting compound: Aminoimidazole ribotide => 4-Amino-2-methyl-5-(phosphooxymethyl)pyrimidine. Aminoimidazole ribotide + S-Adenosyl-L-methionine <=> 4-Amino-2-methyl-5-(phosphooxymethyl)pyrimidine + 5'-Deoxyadenosine + L-Methionine + Formate + CO (R03472, EC 4.1.99.17). Catalysed by phosphomethylpyrimidine synthase: thiC (DER53_06505).
7) 4-Amino-2-methyl-5-(phosphooxymethyl)pyrimidine => 4-Amino-5-hydroxymethyl-2-methylpyrimidine diphosphate. ATP + 4-Amino-2-methyl-5-(phosphooxymethyl)pyrimidine <=> ADP + 4-Amino-5-hydroxymethyl-2-methylpyrimidine diphosphate (R04509, EC 2.7.4.7). Catalysed by hydroxymethylpyrimidine/phosphomethylpyrimidine kinase: thiD (DER53_14145).
8) 4-Amino-5-hydroxymethyl-2-methylpyrimidine diphosphate + 2-(2-Carboxy-4-methylthiazol-5-yl)ethyl phosphate => Thiamin monophosphate. 4-Amino-5-hydroxymethyl-2-methylpyrimidine diphosphate + 2-(2-Carboxy-4-methylthiazol-5-yl)ethyl phosphate <=> Thiamin monophosphate + Diphosphate + CO2 (R10712, EC 2.5.1.3). Catalysed by thiamine-phosphate pyrophosphorylase: DER53_14140.
9) Thiamin monophosphate => Thiamin diphosphate. Reaction R00617. No gene is listed for this step.

Cobalamin biosynthesis, aerobic, uroporphyrinogen III => precorrin 2 => cobyrinate a,c-diamide (module M00925, partly present):
1) Uroporphyrinogen III => Precorrin 2. Reaction R03194 (cobA), as in step 6 of module M00846.
2) Precorrin 2 => Precorrin 3A. S-Adenosyl-L-methionine + Precorrin 2 <=> S-Adenosyl-L-homocysteine + Precorrin 3A + H+ (R03948, EC 2.1.1.130). Catalysed by precorrin-2/cobalt-factor-2 C20-methyltransferase: cobI.
3) Precorrin 3A => Precorrin 3B. Reaction R05217. No gene is listed for this step.
4) Precorrin 3B => Precorrin 4. Reaction R05180. No gene is listed for this step.
5) Precorrin 4 => Precorrin 5. S-Adenosyl-L-methionine + Precorrin 4 <=> S-Adenosyl-L-homocysteine + Precorrin 5 (R05181, EC 2.1.1.133). Catalysed by precorrin-4/cobalt-precorrin-4 C11-methyltransferase: cobM.
6) Precorrin 5 => Precorrin 6X. Reaction R05219. No gene is listed for this step.
7) Precorrin 6X => Precorrin 6Y. Precorrin 6Y + NADP+ <=> Precorrin 6X + NADPH + H+ (R05150, EC 1.3.1.54). Catalysed by precorrin-6A/cobalt-precorrin-6A reductase: cobK.
8) Precorrin 6Y => Precorrin 8X. 2 S-Adenosyl-L-methionine + Precorrin 6Y <=> 2 S-Adenosyl-L-homocysteine + Precorrin 8X + CO2 (R05149, EC 2.1.1.132). Catalysed by precorrin-6B C5,15-methyltransferase / cobalt-precorrin-6B C5,C15-methyltransferase: DER53_12375.
9) Precorrin 8X <=> Hydrogenobyrinate (R05177, EC 5.4.99.61). Catalysed by precorrin-8X/cobalt-precorrin-8 methylmutase: DER53_12365.
10) Hydrogenobyrinate => Hydrogenobyrinate a,c diamide. Hydrogenobyrinate + 2 L-Glutamine + 2 ATP + 2 H2O <=> Hydrogenobyrinate a,c diamide + 2 Orthophosphate + 2 L-Glutamate + 2 ADP (R05224, EC 6.3.5.9). Catalysed by cobyrinic acid a,c-diamide synthase: DER53_12395.
11) Hydrogenobyrinate a,c diamide => Cob(II)yrinate a,c diamide. Reaction R05227. No gene is listed for this step.

De novo pyrimidine biosynthesis, glutamine (+ PRPP) => UMP (module M00051, partly present):
1) L-Glutamine => Carbamoyl phosphate. 2 ATP + L-Glutamine + HCO3- + H2O <=> 2 ADP + Orthophosphate + L-Glutamate + Carbamoyl phosphate (R00575, EC 6.3.5.5). Catalysed by carbamoyl-phosphate synthase large subunit: DER53_08370, carB (DER53_09810); carbamoyl-phosphate synthase small subunit: DER53_08365, carA (DER53_09805).
2) Carbamoyl phosphate => N-Carbamoyl-L-aspartate. Carbamoyl phosphate + L-Aspartate <=> Orthophosphate + N-Carbamoyl-L-aspartate (R01397, EC 2.1.3.2). Catalysed by aspartate carbamoyltransferase catalytic subunit: DER53_09795.
3) N-Carbamoyl-L-aspartate => (S)-Dihydroorotate. (S)-Dihydroorotate + H2O <=> N-Carbamoyl-L-aspartate (R01993, EC 3.5.2.3). Catalysed by dihydroorotase: DER53_09800.
4) (S)-Dihydroorotate => Orotate. (S)-Dihydroorotate + NAD+ <=> Orotate + H+ + NADH (R01869, EC 1.3.1.14). Catalysed by dihydroorotate dehydrogenase (NAD+) catalytic subunit: DER53_09820.
5) Orotate + 5-Phospho-alpha-D-ribose 1-diphosphate => Orotidine 5'-phosphate. Orotidine 5'-phosphate + Diphosphate <=> Orotate + 5-Phospho-alpha-D-ribose 1-diphosphate (R01870, EC 2.4.2.10). Catalysed by orotate phosphoribosyltransferase: DER53_09830.
6) Orotidine 5'-phosphate => UMP. Orotidine 5'-phosphate <=> UMP + CO2 (R00965, EC 4.1.1.23). Catalysed by orotidine-5'-phosphate decarboxylase: pyrF (DER53_09825).

Molybdenum cofactor biosynthesis, GTP => molybdenum cofactor (module M00880, partly present):
1) GTP => (8S)-3',8-Cyclo-7,8-dihydroguanosine 5'-triphosphate. GTP + S-Adenosyl-L-methionine + Reduced acceptor <=> (8S)-3',8-Cyclo-7,8-dihydroguanosine 5'-triphosphate + 5'-Deoxyadenosine + L-Methionine + Acceptor (R09394, EC 4.1.99.22). Catalysed by GTP 3',8-cyclase: moaA (DER53_08310), moaA (DER53_11300).
2) (8S)-3',8-Cyclo-7,8-dihydroguanosine 5'-triphosphate => Precursor Z. Reaction R11372. No gene is listed for this step.
3) Precursor Z => Molybdopterin. Precursor Z + 2 Thiocarboxy-[sulfur-carrier protein] <=> Molybdopterin + 2 Sulfur-carrier protein (R09395, EC 2.8.1.12). Catalysed by molybdopterin synthase catalytic subunit: DER53_08330, DER53_11295.
4) Molybdopterin => Adenylated molybdopterin. ATP + Molybdopterin <=> Diphosphate + Adenylated molybdopterin (R09726, EC 2.7.7.75). Catalysed by molybdopterin adenylyltransferase: DER53_01365; molybdopterin adenylyltransferase: DER53_12730.
5) Adenylated molybdopterin => Molybdoenzyme molybdenum cofactor. Adenylated molybdopterin + Molybdate <=> Molybdoenzyme molybdenum cofactor + AMP + H2O (R09735, EC 2.10.1.1). Catalysed by molybdopterin molybdotransferase: DER53_08320, DER53_12735.

C1-unit interconversion, prokaryotes (module M00140, partly present):
1) Tetrahydrofolate => 5,10-Methylenetetrahydrofolate. 5,10-Methylenetetrahydrofolate + Glycine + H2O <=> Tetrahydrofolate + L-Serine (R00945, EC 2.1.2.1). Catalysed by glycine hydroxymethyltransferase: DER53_04080.
2) 5,10-Methylenetetrahydrofolate <=> 5,10-Methenyltetrahydrofolate. 5,10-Methylenetetrahydrofolate + NADP+ <=> 5,10-Methenyltetrahydrofolate + NADPH (R01220, EC 1.5.1.5). Catalysed by methylenetetrahydrofolate dehydrogenase (NADP+) / methenyltetrahydrofolate cyclohydrolase: folD (DER53_16410).
3) 5,10-Methenyltetrahydrofolate <=> 10-Formyltetrahydrofolate. 5,10-Methenyltetrahydrofolate + H2O <=> 10-Formyltetrahydrofolate + H+ (R01655, EC 3.5.4.9). Catalysed by methylenetetrahydrofolate dehydrogenase (NADP+) / methenyltetrahydrofolate cyclohydrolase: folD.
4) 10-Formyltetrahydrofolate => Tetrahydrofolate. Reaction R00943. No gene is listed for this step.

Further reactions:
  2-Methoxy-6-all-trans-polyprenyl-1,4-benzoquinol => 5-Methoxy-2-methyl-3-(all-trans-polyprenyl)benzene-1,4-diol. S-Adenosyl-L-methionine + 2-Methoxy-6-all-trans-polyprenyl-1,4-benzoquinol <=> S-Adenosyl-L-homocysteine + 5-Methoxy-2-methyl-3-(all-trans-polyprenyl)benzene-1,4-diol (R09737, EC 2.1.1.201). Catalysed by demethylmenaquinone methyltransferase / 2-methoxy-6-polyprenyl-1,4-benzoquinol methylase: menG.
  L-Formylkynurenine => L-Kynurenine. L-Formylkynurenine + H2O <=> Formate + L-Kynurenine (R01959, EC 3.5.1.9). Catalysed by arylformamidase: DER53_16215.
  D-Fructose 6-phosphate => D-Mannose 6-phosphate. D-Mannose 6-phosphate <=> D-Fructose 6-phosphate (R00772, EC 5.3.1.8). Catalysed by mannose-6-phosphate isomerase: manA (DER53_04455).
  D-Mannose 1-phosphate => GDP-mannose. GTP + D-Mannose 1-phosphate <=> Diphosphate + GDP-mannose (R00885, EC 2.7.7.13). Catalysed by mannose-1-phosphate guanylyltransferase: DER53_06435.
  D-Glucose 1-phosphate => UDP-glucose. UTP + D-Glucose 1-phosphate <=> Diphosphate + UDP-glucose (R00289, EC 2.7.7.9). Catalysed by UTP--glucose-1-phosphate uridylyltransferase: galU (DER53_03235), galU (DER53_03885).
  UDP-glucose => UDP-glucuronate. UDP-glucose + H2O + 2 NAD+ <=> UDP-glucuronate + 2 NADH + 2 H+ (R00286, EC 1.1.1.22). Catalysed by UDPglucose 6-dehydrogenase: DER53_03770.
  2-Oxo-3-hydroxy-4-phosphobutanoate <=> O-Phospho-4-hydroxy-L-threonine. O-Phospho-4-hydroxy-L-threonine + 2-Oxoglutarate <=> 2-Oxo-3-hydroxy-4-phosphobutanoate + L-Glutamate (R05085, EC 2.6.1.52). Catalysed by phosphoserine aminotransferase: serC (DER53_07770).
  Thiamin monophosphate => Thiamine. Thiamin monophosphate + H2O <=> Thiamine + Orthophosphate (R02135, EC 3.1.3.1). Catalysed by alkaline phosphatase: DER53_11975.
  Thiamine => Thiamin diphosphate. ATP + Thiamine <=> AMP + Thiamin diphosphate (R00619, EC 2.7.6.2). Catalysed by thiamine pyrophosphokinase: DER53_09920.
  (2R)-O-Phospho-3-sulfolactate => (2R)-3-Sulfolactate. (2R)-O-Phospho-3-sulfolactate + H2O <=> (2R)-3-Sulfolactate + Orthophosphate (R05789, EC 3.1.3.71). Catalysed by 2-phosphosulfolactate phosphatase: DER53_09215.
  3-Aminopropanal => beta-Alanine. 3-Aminopropanal + NAD+ + H2O <=> beta-Alanine + NADH + H+ (R00904, EC 1.2.1.3). Catalysed by aldehyde dehydrogenase (NAD+): DER53_08695, DER53_12550, DER53_14315, DER53_14785.
  8-Amino-7-(carboxyamino)nonanoate => Dethiobiotin. 8-Amino-7-(carboxyamino)nonanoate + ATP <=> Dethiobiotin + ADP + Orthophosphate (R12934, EC 6.3.3.3). Catalysed by dethiobiotin synthetase: bioD.
  [Lipoyl-carrier protein E2]-N6-octanoyl-L-lysine => Enzyme N6-(dihydrolipoyl)lysine. [Lipoyl-carrier protein E2]-N6-octanoyl-L-lysine + [Fe-S] cluster scaffold protein carrying a [4Fe-4S]2+ cluster + 2 S-Adenosyl-L-methionine + 2 Reduced [2Fe-2S] ferredoxin + 8 H+ <=> Enzyme N6-(dihydrolipoyl)lysine + [Fe-S] cluster scaffold protein + 2 Hydrogen sulfide + 4 Fe2+ + 2 L-Methionine + 2 5'-Deoxyadenosine + 2 Oxidized [2Fe-2S] ferredoxin (R12423, EC 2.8.1.8). Catalysed by lipoyl synthase: lipA.
  Fe-coproporphyrin III => Heme. Fe-coproporphyrin III + 2 S-Adenosyl-L-methionine <=> Heme + 2 CO2 + 2 5'-Deoxyadenosine + 2 L-Methionine (R12002, EC 1.3.98.6). Catalysed by AdoMet-dependent heme synthase: DER53_08255.
  D-Ribose 5-phosphate + D-Glyceraldehyde 3-phosphate + L-Glutamine => Pyridoxal phosphate. D-Ribose 5-phosphate + D-Glyceraldehyde 3-phosphate + L-Glutamine <=> Pyridoxal phosphate + L-Glutamate + 3 H2O + Orthophosphate (R10089, EC 4.3.3.6). Catalysed by pyridoxal 5'-phosphate synthase pdxS subunit: pdxS (DER53_04715); pyridoxal 5'-phosphate synthase pdxT subunit: pdxT (DER53_04720).
  4-Amino-4-deoxychorismate => 4-Aminobenzoate. 4-Amino-4-deoxychorismate <=> 4-Aminobenzoate + Pyruvate (R05553, EC 4.1.3.38). Catalysed by 4-amino-4-deoxychorismate lyase: pabC (DER53_05055).
  Phylloquinone => Phylloquinol. Phylloquinone + NADH + H+ <=> Phylloquinol + NAD+ (R03816, EC 1.6.5.2). Catalysed by NAD(P)H dehydrogenase (quinone): wrbA (DER53_07275).
  Heme => Heme O. Heme + H2O + trans,trans-Farnesyl diphosphate <=> Heme O + Diphosphate (R07411, EC 2.5.1.141). Catalysed by heme o synthase: DER53_09485.
  Heme O => Heme A. Heme O + H2O + 2 Acceptor <=> Heme A + 2 Reduced acceptor (R07412, EC 1.17.99.9). Catalysed by heme a synthase: DER53_09480.
  GTP => 7,8-Dihydroneopterin 3'-triphosphate. GTP + H2O <=> 7,8-Dihydroneopterin 3'-triphosphate + Formate (R00424, EC 3.5.4.16). Catalysed by GTP cyclohydrolase IA: folE.
  7,8-Dihydroneopterin 3'-triphosphate => 6-Pyruvoyltetrahydropterin. 7,8-Dihydroneopterin 3'-triphosphate <=> 6-Pyruvoyltetrahydropterin + Triphosphate (R04286, EC 4.2.3.12). Catalysed by 6-pyruvoyltetrahydropterin/6-carboxytetrahydropterin synthase: queD (DER53_09040).
  4-Methyl-5-(2-phosphooxyethyl)thiazole + 4-Amino-5-hydroxymethyl-2-methylpyrimidine diphosphate => Thiamin monophosphate. 4-Amino-5-hydroxymethyl-2-methylpyrimidine diphosphate + 4-Methyl-5-(2-phosphooxyethyl)thiazole <=> Diphosphate + Thiamin monophosphate (R03223, EC 2.5.1.3). Catalysed by thiamine-phosphate pyrophosphorylase: DER53_14140.
  Menaquinone => Menaquinol. Menaquinone + H+ + NADH <=> Menaquinol + NAD+ (R02964, EC 1.6.5.2). Catalysed by NAD(P)H dehydrogenase (quinone): wrbA.
  NAD+ => NADP+. ATP + NAD+ <=> ADP + NADP+ (R00104, EC 2.7.1.23). Catalysed by NAD+ kinase: DER53_01405, DER53_08535.
  Dihydrofolate <=> Folate. Dihydrofolate + NAD+ <=> Folate + NADH + H+ (R02235, EC 1.5.1.3). Catalysed by dihydrofolate reductase: DER53_12485.
  Folate => Tetrahydrofolate. Tetrahydrofolate + 2 NAD+ <=> Folate + 2 NADH + 2 H+ (R00937, EC 1.5.1.3). Catalysed by dihydrofolate reductase: DER53_12485.
  Tetrahydrofolate <=> THF-L-glutamate. ATP + Tetrahydrofolate + L-Glutamate <=> ADP + Orthophosphate + THF-L-glutamate (R00942, EC 6.3.2.17). Catalysed by dihydrofolate synthase / folylpolyglutamate synthase: DER53_00740.
  Folate => Tetrahydrofolate. Tetrahydrofolate + 2 NADP+ <=> Folate + 2 NADPH + 2 H+ (R00940, EC 1.5.1.3). Catalysed by dihydrofolate reductase: DER53_12485.
  Dihydrofolate <=> Folate. Dihydrofolate + NADP+ <=> Folate + NADPH + H+ (R02236, EC 1.5.1.3). Catalysed by dihydrofolate reductase: DER53_12485.
  UDP-glucuronate <=> UDP-D-galacturonate (R01385, EC 5.1.3.6). Catalysed by UDP-glucuronate 4-epimerase: DER53_00970.
  Thiamine => 5-(2-Hydroxyethyl)-4-methylthiazole + 4-Amino-5-hydroxymethyl-2-methylpyrimidine. Thiamine + H2O <=> 4-Amino-5-hydroxymethyl-2-methylpyrimidine + 5-(2-Hydroxyethyl)-4-methylthiazole + H+ (R02133, EC 3.5.99.2). Catalysed by thiaminase (transcriptional activator TenA): tenA (DER53_07610).
  4-Amino-5-hydroxymethyl-2-methylpyrimidine => 4-Amino-2-methyl-5-(phosphooxymethyl)pyrimidine. ATP + 4-Amino-5-hydroxymethyl-2-methylpyrimidine <=> ADP + 4-Amino-2-methyl-5-(phosphooxymethyl)pyrimidine (R03471, EC 2.7.1.49). Catalysed by hydroxymethylpyrimidine/phosphomethylpyrimidine kinase: thiD.
  5-(2-Hydroxyethyl)-4-methylthiazole => 4-Methyl-5-(2-phosphooxyethyl)thiazole. ATP + 5-(2-Hydroxyethyl)-4-methylthiazole <=> ADP + 4-Methyl-5-(2-phosphooxyethyl)thiazole (R04448, EC 2.7.1.50). Catalysed by hydroxyethylthiazole kinase: thiM (DER53_14150).
  Enzyme N6-(dihydrolipoyl)lysine <=> Enzyme N6-(lipoyl)lysine. Enzyme N6-(dihydrolipoyl)lysine + NAD+ <=> Enzyme N6-(lipoyl)lysine + NADH + H+ (R07618, EC 1.8.1.4). Catalysed by dihydrolipoyl dehydrogenase: lpdA (DER53_09355), lpdA (DER53_14710), lpdA (DER53_16325).
  Pyridoxal <=> Pyridoxal phosphate. ATP + Pyridoxal <=> ADP + Pyridoxal phosphate (R00174, EC 2.7.1.35). Catalysed by pyridoxine kinase: pdxK (DER53_04400).
  L-Methionine => S-Adenosyl-L-methionine. Orthophosphate + Diphosphate + S-Adenosyl-L-methionine <=> ATP + L-Methionine + H2O (R00177, EC 2.5.1.6). Catalysed by S-adenosylmethionine synthetase: DER53_01685.
  Nicotinate => Nicotinate D-ribonucleotide. Nicotinate D-ribonucleotide + Diphosphate + ADP + Orthophosphate <=> Nicotinate + 5-Phospho-alpha-D-ribose 1-diphosphate + ATP + H2O + H+ (R01724, EC 6.3.4.21). Catalysed by nicotinate phosphoribosyltransferase: DER53_01515, DER53_12200.
  Cob(I)alamin => Cobamide coenzyme. ATP + Cob(I)alamin <=> Triphosphate + Cobamide coenzyme (R01492, EC 2.5.1.17). Catalysed by cob(I)alamin adenosyltransferase: DER53_15845; cob(I)alamin adenosyltransferase: cobO.
  Pyridoxine <=> Pyridoxine phosphate. ATP + Pyridoxine <=> ADP + Pyridoxine phosphate (R01909, EC 2.7.1.35). Catalysed by pyridoxine kinase: pdxK.
  L-Cysteine => [Enzyme]-S-sulfanylcysteine. [Enzyme]-cysteine + L-Cysteine <=> [Enzyme]-S-sulfanylcysteine + L-Alanine (R07460, EC 2.8.1.7). Catalysed by cysteine desulfurase: DER53_00385, DER53_00560, DER53_01425.
  Octanoic acid => [Lipoyl-carrier protein E2]-N6-octanoyl-L-lysine. ATP + Octanoic acid + Lipoyl-carrier protein E2 <=> [Lipoyl-carrier protein E2]-N6-octanoyl-L-lysine + AMP + Diphosphate (R12429, EC 6.3.1.20). Catalysed by lipoate---protein ligase: DER53_13105.
  7,8-Dihydrobiopterin => Tetrahydrobiopterin. Tetrahydrobiopterin + NADP+ <=> 7,8-Dihydrobiopterin + NADPH + H+ (R11765, EC 1.5.1.3). Catalysed by dihydrofolate reductase: DER53_12485.
  THF-polyglutamate <=> THF-polyglutamate. ATP + THF-polyglutamate(n) + L-Glutamate <=> ADP + Orthophosphate + THF-polyglutamate(n+1) (R04241, EC 6.3.2.17). Catalysed by dihydrofolate synthase / folylpolyglutamate synthase: DER53_00740.

Modules complete in this genome:
  Riboflavin biosynthesis, plants and bacteria, GTP => riboflavin/FMN/FAD (M00125)
  Tetrahydrofolate biosynthesis, GTP => THF (M00126)
  Adenine ribonucleotide biosynthesis, IMP => ADP,ATP (M00049)
  Pyrimidine ribonucleotide biosynthesis, UMP => UDP/UTP,CDP/CTP (M00052)
  NAD biosynthesis, aspartate => quinolinate => NAD (M00115)
  Menaquinone biosynthesis, chorismate (+ polyprenyl-PP) => menaquinol (M00116)
  Pantothenate biosynthesis, valine/L-aspartate => pantothenate (M00119)
  Coenzyme A biosynthesis, pantothenate => CoA (M00120)
  Cobalamin biosynthesis, cobyrinate a,c-diamide => cobalamin (M00122)
  Biotin biosynthesis, pimeloyl-ACP/CoA => biotin (M00123)
  Siroheme biosynthesis, glutamyl-tRNA => siroheme (M00846)
  Lipoic acid biosynthesis, animals and bacteria, octanoyl-ACP => dihydrolipoyl-H => dihydrolipoyl-E2 (M00883)
  Heme biosynthesis, bacteria, glutamyl-tRNA => coproporphyrin III => heme (M00926)
  Pyridoxal phosphate biosynthesis, R5P + glyceraldehyde-3P + glutamine => pyridoxal-P (M00916)
